Reactions with no subsystem in Actinomyces turicensis ACS 279 V Col4
Subsystem of EMBL GEMs Actinomyces turicensis ACS 279 V Col4, a genome-scale metabolic model of Actinomyces turicensis ACS 279 V Col4. It holds 7 reactions and 5 genes.

1. Acetohydroxy acid isomeroreductase, EC 1.1.1.86
   (S)-2-Acetolactate + H+ + NADPH => (R)-2,3-Dihydroxy-3-methylbutanoate + NADP+  (cytosol)
   Genes: WP_006681796.1

2. Nicotinate phosphoribosyltransferase
   Nicotinate D-ribonucleotide + Diphosphate <=> H+ + Nicotinate + 5-Phospho-alpha-D-ribose 1-diphosphate  (cytosol)
   Genes: WP_006681849.1

3. Phosphoglycerate kinase
   3-Phospho-D-glyceroyl phosphate + ADP <=> 3-Phospho-D-glycerate + ATP  (cytosol)
   Genes: WP_006681053.1

4. Phosphoglycerate mutase, EC 5.4.2.12
   3-Phospho-D-glycerate <=> D-Glycerate 2-phosphate  (cytosol)
   Genes: WP_006681636.1

5. PPGKr, EC 3.1.3.9
   D-Glucose 6-phosphate + H2O => D-Glucose + Phosphate  (cytosol)
   Genes: WP_006681564.1

6. SCYSSL
   2 Reduced glutathione + S-Sulfo-L-cysteine <=> L-Cysteine + Oxidized glutathione + H+ + Sulfite  (cytosol)

7. Biomass reaction
   0.000215957 10-Formyltetrahydrofolate + 0.497466 L-Alanine + 0.000215957 S-Adenosyl-L-methionine + 0.286451 L-Arginine + 0.233442 L-Asparagine + 0.233442 L-Aspartate + 52.4155 ATP + 0.00504062 Calcium + 0.00504062 Chloride + 0.000557809 CoA + 9.68419e-05 Co2+ + 0.129292 CTP + 0.000686609 Cu2+ + 0.0886878 L-Cysteine + 0.0253397 DATP + 0.0261638 DCTP + 0.0261638 DGTP + 0.0253397 DTTP + 0.000215957 FAD + 0.00650293 Fe2+ + 0.00756142 Fe3+ + 0.254849 L-Glutamine + 0.254849 L-Glutamate + 0.59329 Glycine + 0.208303 GTP + 47.0666 H2O + 0.0917461 L-Histidine + 0.281354 L-Isoleucine + 0.189029 Potassium + 0.436303 L-Leucine + 0.332324 L-Lysine + 0.148832 L-Methionine + 0.00840103 Magnesium + 0.000215957 5,10-Methylenetetrahydrofolate + 0.000669178 Mn2+ + 9.68419e-05 Menaquinol 8 + 0.00177318 NAD+ + 0.000432883 NADP+ + 0.179414 L-Phenylalanine + 0.214074 L-Proline + 0.000215957 Pyridoxal 5'-phosphate + 0.000215957 Riboflavin + 0.208977 L-Serine + 0.004201 Sulfate + 0.000215957 5,6,7,8-Tetrahydrofolate + 0.000215957 Thiamine diphosphate + 0.245675 L-Threonine + 0.0550478 L-Tryptophan + 0.133541 L-Tyrosine + 0.0968419 Undecaprenyl-diphospho-N-acetylmuramoyl-(N-acetylglucosamine)-L-ala-D-glu-meso-2,6-diaminopimeloyl-D-ala-D-ala + 0.139553 UTP + 0.409798 L-Valine + 0.000330231 Zinc => 52.2462 ADP + 52.2462 H+ + 52.242 Phosphate + 0.749462 Diphosphate  (cytosol)

Genes: WP_006681796.1, WP_006681849.1, WP_006681053.1, WP_006681636.1, WP_006681564.1